One subsystem of iCN718 strain model 980514.3, a genome-scale metabolic model of Acinetobacter baumannii strain 980514.3: 19 reactions and 28 genes.

reaction | equation | compartment | EC | gene rule | PMID
Malic enzyme (NAD) | L-Malate + NAD+ => CO2 + NADH + Pyruvate | cytosol | 1.1.1.38, 1.1.1.39 | ABAYE3731 or ABAYE1138 | -
Phosphoenolpyruvate synthase | ATP C10H12N5O13P3 + H2O + Pyruvate => AMP C10H12N5O7P + 2 H+ + Phosphoenolpyruvate + Phosphate | cytosol | 2.7.9.2 | ABAYE1391 | -
Phosphoenolpyruvate carboxylase | CO2 + H2O + Phosphoenolpyruvate => H+ + Oxaloacetate + Phosphate | cytosol | 4.1.1.31 | ABAYE0028 | -
Phosphoenolpyruvate carboxykinase (GTP) | GTP C10H12N5O14P3 + Oxaloacetate <=> CO2 + GDP C10H12N5O11P2 + Phosphoenolpyruvate | cytosol | 4.1.1.32 | ABAYE0818 | -
ITPOXAL | ITP C10H11N4O14P3 + Oxaloacetate <=> CO2 + IDP C10H11N4O11P2 + Phosphoenolpyruvate | cytosol | - | - | -
D-lactate dehydrogenase | D-Lactate + NAD+ <=> H+ + NADH + Pyruvate | cytosol | 1.1.1.28 | ABAYE3796 | -
L-lactate dehydrogenase | L-Lactate + NAD+ <=> H+ + NADH + Pyruvate | cytosol | 1.1.1.27 | lldD | -
L24DC | CO2 + Pyruvate <=> Enol-oxaloacetate | cytosol | - | ABAYE1027 | -
Malic enzyme (NADP) | L-Malate + NADP+ => CO2 + NADPH + Pyruvate | cytosol | 1.1.1.40 | ABAYE3731 or ABAYE1138 | -
(S)-Malate:(acceptor) oxidoreductase | FAD + L-Malate => FADH2 + Oxaloacetate | cytosol | 1.1.5.4 | ABAYE2869 | -
Aldehyde dehydrogenase (acetaldehyde, NADP) | Acetaldehyde + H2O + NADP+ <=> Acetate + 2 H+ + NADPH | cytosol | 1.2.1.-, 1.2.1.4, 1.2.1.5 | ABAYE1028 or ABAYE1460 or ABAYE2333 or ABAYE2837 | -
Acetate kinase | Acetate + ATP C10H12N5O13P3 <=> Acetyl phosphate + ADP C10H12N5O10P2 | cytosol | 2.7.2.1, 2.7.2.15 | ABAYE3282 | -
Phosphotransacetylase | Acetyl-CoA + Phosphate <=> Acetyl phosphate + CoA | cytosol | 2.3.1.8 | ABAYE1138 or ABAYE3283 | -
AADb | Acetate + ATP C10H12N5O13P3 <=> Acetyl-adenylate + Diphosphate | cytosol | - | ABAYE0179 or ABAYE1413 or ABAYE3766 | -
AADa | Acetyl-adenylate + CoA <=> Acetyl-CoA + AMP C10H12N5O7P | cytosol | - | ABAYE0179 or ABAYE1413 or ABAYE3766 | -
Acetyl-CoA C-acetyltransferase | 2 Acetyl-CoA => Acetoacetyl-CoA + CoA | cytosol | 2.3.1.9 | ABAYE0629 or ABAYE0638 or ABAYE1916 or ABAYE2307 | -
2-alpha-Hydroxyethylthiamine diphosphate lipoamide | Hydroxy ethyl Thiamin diphosphate + Lipoamide C8H15NOS2 <=> S-Acetyldihydrolipoamide + Thiamine diphosphate | cytosol | - | ABAYE0157 or (ABAYE1947 or ABAYE1948) | -
Lactoylglutathione lyase | Reduced glutathione + Methylglyoxal <=> (R)-S-Lactoylglutathione | cytosol | 4.4.1.5 | ABAYE1052 | -
Hydroxyacylglutathione hydrolase | H2O + (R)-S-Lactoylglutathione => Reduced glutathione + H+ + D-Lactate | cytosol | 3.1.2.6 | ABAYE1362 or ABAYE1940 | -

Subsystem: Pyruvate metabolism